One subsystem of GCA_000018045.1 (dienerlab/2026_strain_course), a genome-scale metabolic model of an organism or community that the file does not name: 9 reactions and 4 genes.

1. ATP:L-glutamate 5-phosphotransferase, EC 2.7.2.11
   ATP + L-Glutamate <-> ADP + L-Glutamyl 5-phosphate  (cytosol)
   Genes: CP000822_1_2459

2. L-glutamate-5-semialdehyde:NADP+ 5-oxidoreductase (phosphorylating), EC 1.2.1.41
   H+ + NADPH + L-Glutamyl 5-phosphate -> Phosphate + NADP + L-Glutamate5-semialdehyde  (cytosol)
   Genes: CP000822_1_2458

3. L-glutamate 5-semialdehyde dehydratase (spontaneous)
   L-Glutamate5-semialdehyde -> H2O + H+ + 1-Pyrroline-5-carboxylate  (cytosol)

4. L-Proline:NAD+ 5-oxidoreductase, EC 1.5.1.2
   2 H+ + NADH + 1-Pyrroline-5-carboxylate -> NAD + L-Proline  (cytosol)
   Genes: CP000822_1_2313

5. proline oxidase, EC 1.5.5.2
   L-Proline + Ubiquinone-8 -> H+ + 1-Pyrroline-5-carboxylate + Ubiquinol-8  (cytosol)
   Genes: CP000822_1_1693 or CP000822_1_2313

6. L-Proline:NADP+ 5-oxidoreductase, EC 1.5.1.2
   2 H+ + NADPH + 1-Pyrroline-5-carboxylate -> NADP + L-Proline  (cytosol)
   Genes: CP000822_1_2313

7. trans-4-Hydroxy-L-proline:NAD+ 5-oxidoreductase, EC 1.5.1.2
   NAD + trans-4-Hydroxy-L-proline -> 2 H+ + NADH + 3-Hydroxy-L-1-pyrroline-5-carboxylate  (cytosol)
   Genes: CP000822_1_2313

8. trans-4-Hydroxy-L-proline:NADP+ 5-oxidoreductase, EC 1.5.1.2
   NADP + trans-4-Hydroxy-L-proline -> 2 H+ + NADPH + 3-Hydroxy-L-1-pyrroline-5-carboxylate  (cytosol)
   Genes: CP000822_1_2313

9. (S)-4-Amino-5-oxopentanoate:NADP+ 5-oxidoreductase, EC 1.2.1.41
   NADPH + L-Glutamyl 1-phosphate -> Phosphate + NADP + L-Glutamate1-semialdehyde  (cytosol)
   Genes: CP000822_1_2458

Subsystem: L-proline biosynthesis I